One subsystem of Path2Models BMID000000142174, a genome-scale metabolic model of Lactobacillus amylovorus (strain GRL 1118): 1 reaction and 1 gene.
The model assigns no subsystems; reactions are grouped by the KEGG pathway of their KEGG reaction, so a group may be only a fragment of its pathway. Arrows are two-way because the pipeline did not curate directions.

reaction | equation | compartment | EC | gene rule | PMID
acetaldehyde:NAD+ oxidoreductase (CoA-acetylating) | H(+) + NADH(2-) + acetyl-CoA(4-) ⇌ CoA + acetaldehyde + NAD(+) | intracellular | 1.2.1.10 | adhE [LAB52_02255] | -

Subsystem: Phenylalanine metabolism